A KEGG organism pathway
Organism: Arthrobacter sp. PAMC25284 (Prokaryotes > Bacteria > Actinomycetota > Arthrobacter)
The steps and any description are KEGG's general ones. This genome's genes are matched to them by orthology.
Only part of this genome's gene assignments is listed here.

Reaction sequence 1:
(1) Octanoyl-[acp] => [Lipoyl-carrier protein E2]-N6-octanoyl-L-lysine. Octanoyl-[acp] + Lipoyl-carrier protein E2 <=> [Lipoyl-carrier protein E2]-N6-octanoyl-L-lysine + Acyl-carrier protein (R12427, EC 2.3.1.181). Catalysed by lipoyl(octanoyl) transferase: lipB (KY499_04750).
(2) [Lipoyl-carrier protein E2]-N6-octanoyl-L-lysine => Enzyme N6-(dihydrolipoyl)lysine. [Lipoyl-carrier protein E2]-N6-octanoyl-L-lysine + [Fe-S] cluster scaffold protein carrying a [4Fe-4S]2+ cluster + 2 S-Adenosyl-L-methionine + 2 Reduced [2Fe-2S] ferredoxin + 8 H+ <=> Enzyme N6-(dihydrolipoyl)lysine + [Fe-S] cluster scaffold protein + 2 Hydrogen sulfide + 4 Fe2+ + 2 L-Methionine + 2 5'-Deoxyadenosine + 2 Oxidized [2Fe-2S] ferredoxin (R12423, EC 2.8.1.8). Catalysed by lipoyl synthase: lipA (KY499_04755).
(3) From the substrate of step 1: Octanoyl-[acp] => [Glycine cleavage system H]-N6-octanoyl-L-lysine. Octanoyl-[acp] + Glycine cleavage system H <=> [Glycine cleavage system H]-N6-octanoyl-L-lysine + Acyl-carrier protein (R12428, EC 2.3.1.181). Catalysed by lipoyl(octanoyl) transferase: lipB.
(4) [Glycine cleavage system H]-N6-octanoyl-L-lysine => Dihydrolipoylprotein. [Glycine cleavage system H]-N6-octanoyl-L-lysine + [Fe-S] cluster scaffold protein carrying a [4Fe-4S]2+ cluster + 2 S-Adenosyl-L-methionine + 2 Reduced [2Fe-2S] ferredoxin + 8 H+ <=> Dihydrolipoylprotein + [Fe-S] cluster scaffold protein + 2 Hydrogen sulfide + 4 Fe2+ + 2 L-Methionine + 2 5'-Deoxyadenosine + 2 Oxidized [2Fe-2S] ferredoxin (R12424, EC 2.8.1.8). Catalysed by lipoyl synthase: lipA.

Reaction sequence 2 (genes listed for only part of it):
(1) Pantothenate => D-4'-Phosphopantothenate. ATP + Pantothenate <=> ADP + D-4'-Phosphopantothenate (R03018, EC 2.7.1.33). Catalysed by type I pantothenate kinase: coaA (KY499_15765).
(2) D-4'-Phosphopantothenate => (R)-4'-Phosphopantothenoyl-L-cysteine. Reaction R04230 or R04231.
(3) (R)-4'-Phosphopantothenoyl-L-cysteine => Pantetheine 4'-phosphate. Reaction R03269.
(4) Pantetheine 4'-phosphate => Dephospho-CoA. ATP + Pantetheine 4'-phosphate <=> Diphosphate + Dephospho-CoA (R03035, EC 2.7.7.3). Catalysed by pantetheine-phosphate adenylyltransferase: coaD (KY499_00415).
(5) Dephospho-CoA => CoA. ATP + Dephospho-CoA <=> ADP + CoA (R00130, EC 2.7.1.24). Catalysed by dephospho-CoA kinase: coaE (KY499_02300).

Reaction sequence 3 (genes listed for only part of it):
(1) IMP => N6-(1,2-Dicarboxyethyl)-AMP. Reaction R01135.
(2) N6-(1,2-Dicarboxyethyl)-AMP => AMP. N6-(1,2-Dicarboxyethyl)-AMP <=> Fumarate + AMP (R01083, EC 4.3.2.2). Catalysed by adenylosuccinate lyase: purB (KY499_12245).
(3) AMP => ADP. Reaction R00127 or R00333.
(4) ADP => ATP. ATP + NDP <=> ADP + Nucleoside triphosphate (R00331, EC 2.7.4.6). Catalysed by nucleoside-diphosphate kinase: ndk (KY499_00950).

Reaction sequence 4 (genes listed for only part of it):
(1) UMP <=> UDP. ATP + UMP <=> ADP + UDP (R00158, EC 2.7.4.22). Catalysed by uridylate kinase: pyrH (KY499_06060).
(2) UDP <=> UTP. ATP + UDP <=> ADP + UTP (R00156, EC 2.7.4.6). Catalysed by nucleoside-diphosphate kinase: ndk.
(3) UTP => CTP. Reaction R00571 or R00573.
(4) CTP <=> CDP. ATP + CDP <=> ADP + CTP (R00570, EC 2.7.4.6). Catalysed by nucleoside-diphosphate kinase: ndk.

Reaction sequence 5 (genes listed for only part of it):
(1) L-Aspartate => Iminoaspartate. L-Aspartate + Oxygen <=> Iminoaspartate + Hydrogen peroxide (R00481, EC 1.4.3.16). Catalysed by L-aspartate oxidase: nadB (KY499_17795).
(2) Iminoaspartate => Quinolinate. Reaction R04292.
(3) Quinolinate => Nicotinate D-ribonucleotide. Reaction R03348.
(4) Nicotinate D-ribonucleotide => Deamino-NAD+. ATP + Nicotinate D-ribonucleotide <=> Diphosphate + Deamino-NAD+ (R03005, EC 2.7.7.18). Catalysed by nicotinate-nucleotide adenylyltransferase: nadD (KY499_01000).
(5) Deamino-NAD+ => NAD+. ATP + Deamino-NAD+ + Ammonia <=> AMP + Diphosphate + NAD+ (R00189, EC 6.3.1.5). Catalysed by NAD+ synthase: nadE (KY499_10270).

Further reactions:
Uroporphyrinogen III => Precorrin 2. 2 S-Adenosyl-L-methionine + Uroporphyrinogen III <=> 2 S-Adenosyl-L-homocysteine + Precorrin 2 (R03194, EC 2.1.1.107). Catalysed by uroporphyrin-III C-methyltransferase / precorrin-2 dehydrogenase / sirohydrochlorin ferrochelatase: cobA (KY499_15025); uroporphyrin-III C-methyltransferase: cobA (KY499_06495).
Precorrin 2 => Sirohydrochlorin. Precorrin 2 + NAD+ <=> Sirohydrochlorin + NADH + H+ (R03947, EC 1.3.1.76). Catalysed by uroporphyrin-III C-methyltransferase / precorrin-2 dehydrogenase / sirohydrochlorin ferrochelatase: cobA.
Isochorismate => 2-Succinyl-5-enolpyruvyl-6-hydroxy-3-cyclohexene-1-carboxylate. Isochorismate + 2-Oxoglutarate <=> 2-Succinyl-5-enolpyruvyl-6-hydroxy-3-cyclohexene-1-carboxylate + CO2 (R08165, EC 2.2.1.9). Catalysed by 2-succinyl-5-enolpyruvyl-6-hydroxy-3-cyclohexene-1-carboxylate synthase: menD (KY499_14920).
5-Aminolevulinate => Porphobilinogen. 2 5-Aminolevulinate <=> Porphobilinogen + 2 H2O (R00036, EC 4.2.1.24). Catalysed by porphobilinogen synthase: hemB (KY499_16580).
Uroporphyrinogen III => Coproporphyrinogen III. Uroporphyrinogen III <=> Coproporphyrinogen III + 4 CO2 (R03197, EC 4.1.1.37). Catalysed by uroporphyrinogen decarboxylase: hemE (KY499_16550).
Protoporphyrinogen IX => Protoporphyrin. Protoporphyrinogen IX + 3 Oxygen <=> Protoporphyrin + 3 Hydrogen peroxide (R03222, EC 1.3.3.4). Catalysed by protoporphyrinogen/coproporphyrinogen III oxidase: hemG (KY499_16555).
Malonyl-[acp] methyl ester => 3-Ketoglutaryl-[acp] methyl ester. Malonyl-[acp] methyl ester + Malonyl-[acyl-carrier protein] <=> 3-Ketoglutaryl-[acp] methyl ester + CO2 + Acyl-carrier protein (R10115, EC 2.3.1.179). Catalysed by 3-oxoacyl-[acyl-carrier-protein] synthase II: KY499_00590.
Glutaryl-[acp] methyl ester => 3-Ketopimeloyl-[acp] methyl ester. Glutaryl-[acp] methyl ester + Malonyl-[acyl-carrier protein] <=> 3-Ketopimeloyl-[acp] methyl ester + CO2 + Acyl-carrier protein (R10119, EC 2.3.1.179). Catalysed by 3-oxoacyl-[acyl-carrier-protein] synthase II: KY499_00590.
GTP => 2,5-Diamino-6-(5-phospho-D-ribosylamino)pyrimidin-4(3H)-one. GTP + 4 H2O <=> Formate + 2,5-Diamino-6-(5-phospho-D-ribosylamino)pyrimidin-4(3H)-one + 2 Orthophosphate (R00425, EC 3.5.4.25). Catalysed by GTP cyclohydrolase II: ribA (KY499_04295).
2,5-Diamino-6-(5-phospho-D-ribosylamino)pyrimidin-4(3H)-one => 5-Amino-6-(5'-phosphoribosylamino)uracil. 2,5-Diamino-6-(5-phospho-D-ribosylamino)pyrimidin-4(3H)-one + H2O <=> 5-Amino-6-(5'-phosphoribosylamino)uracil + Ammonia (R03459, EC 3.5.4.26). Catalysed by diaminohydroxyphosphoribosylaminopyrimidine deaminase / 5-amino-6-(5-phosphoribosylamino)uracil reductase: ribD (KY499_04310).
5-Amino-6-(5'-phosphoribosylamino)uracil => 5-Amino-6-(5'-phospho-D-ribitylamino)uracil. 5-Amino-6-(5'-phospho-D-ribitylamino)uracil + NADP+ <=> 5-Amino-6-(5'-phosphoribosylamino)uracil + NADPH + H+ (R03458, EC 1.1.1.193). Catalysed by diaminohydroxyphosphoribosylaminopyrimidine deaminase / 5-amino-6-(5-phosphoribosylamino)uracil reductase: ribD.
D-Ribulose 5-phosphate => L-3,4-Dihydroxybutan-2-one 4-phosphate. D-Ribulose 5-phosphate <=> L-3,4-Dihydroxybutan-2-one 4-phosphate + Formate (R07281, EC 4.1.99.12). Catalysed by 3,4-dihydroxy 2-butanone 4-phosphate synthase: ribB (KY499_04300).
5-Amino-6-(1-D-ribitylamino)uracil + L-3,4-Dihydroxybutan-2-one 4-phosphate => 6,7-Dimethyl-8-(D-ribityl)lumazine. 5-Amino-6-(1-D-ribitylamino)uracil + L-3,4-Dihydroxybutan-2-one 4-phosphate <=> 6,7-Dimethyl-8-(D-ribityl)lumazine + 2 H2O + Orthophosphate (R04457, EC 2.5.1.78). Catalysed by 6,7-dimethyl-8-ribityllumazine synthase: ribH (KY499_04290).
Aminoimidazole ribotide => 4-Amino-2-methyl-5-(phosphooxymethyl)pyrimidine. Aminoimidazole ribotide + S-Adenosyl-L-methionine <=> 4-Amino-2-methyl-5-(phosphooxymethyl)pyrimidine + 5'-Deoxyadenosine + L-Methionine + Formate + CO (R03472, EC 4.1.99.17). Catalysed by phosphomethylpyrimidine synthase: thiC (KY499_00490).
4-Amino-5-hydroxymethyl-2-methylpyrimidine diphosphate + 2-(2-Carboxy-4-methylthiazol-5-yl)ethyl phosphate => Thiamin monophosphate. 4-Amino-5-hydroxymethyl-2-methylpyrimidine diphosphate + 2-(2-Carboxy-4-methylthiazol-5-yl)ethyl phosphate <=> Thiamin monophosphate + Diphosphate + CO2 (R10712, EC 2.5.1.3). Catalysed by thiamine-phosphate pyrophosphorylase: thiE (KY499_16500).
Coproporphyrinogen III => Coproporphyrin III. Coproporphyrinogen III + 3 Oxygen <=> Coproporphyrin III + 3 Hydrogen peroxide (R04178, EC 1.3.3.15). Catalysed by protoporphyrinogen/coproporphyrinogen III oxidase: hemG.
L-Tryptophan => L-Formylkynurenine. L-Tryptophan + Oxygen <=> L-Formylkynurenine (R00678, EC 1.13.11.11). Catalysed by tryptophan 2,3-dioxygenase: kynA (KY499_05770).
D-Fructose 6-phosphate => D-Mannose 6-phosphate. D-Mannose 6-phosphate <=> D-Fructose 6-phosphate (R00772, EC 5.3.1.8). Catalysed by mannose-6-phosphate isomerase: manA (KY499_06825).
Sirohydrochlorin => Siroheme. Siroheme + 2 H+ <=> Fe2+ + Sirohydrochlorin (R02864, EC 4.99.1.4). Catalysed by uroporphyrin-III C-methyltransferase / precorrin-2 dehydrogenase / sirohydrochlorin ferrochelatase: cobA.
7,8-Dihydroneopterin => 6-(Hydroxymethyl)-7,8-dihydropterin. 7,8-Dihydroneopterin <=> Glycolaldehyde + 6-(Hydroxymethyl)-7,8-dihydropterin (R03504, EC 4.1.2.25). Catalysed by 7,8-dihydroneopterin aldolase/epimerase/oxygenase: folB (KY499_11095).
6-(Hydroxymethyl)-7,8-dihydropterin => Dihydropteroate. 6-(Hydroxymethyl)-7,8-dihydropterin + 4-Aminobenzoate <=> Dihydropteroate + H2O (R03066, EC 2.5.1.15). Catalysed by dihydropteroate synthase: folP (KY499_11100).
6-Hydroxymethyl-7,8-dihydropterin diphosphate => Dihydropteroate. 6-Hydroxymethyl-7,8-dihydropterin diphosphate + 4-Aminobenzoate <=> Diphosphate + Dihydropteroate (R03067, EC 2.5.1.15). Catalysed by dihydropteroate synthase: folP.
D-Glucose 1-phosphate => UDP-glucose. UTP + D-Glucose 1-phosphate <=> Diphosphate + UDP-glucose (R00289, EC 2.7.7.9). Catalysed by UTP--glucose-1-phosphate uridylyltransferase: galU (KY499_14700), galU (KY499_15980).
2-Oxo-3-hydroxy-4-phosphobutanoate <=> O-Phospho-4-hydroxy-L-threonine. O-Phospho-4-hydroxy-L-threonine + 2-Oxoglutarate <=> 2-Oxo-3-hydroxy-4-phosphobutanoate + L-Glutamate (R05085, EC 2.6.1.52). Catalysed by phosphoserine aminotransferase: serC (KY499_08600).
3-Methyl-2-oxobutanoic acid => 2-Dehydropantoate. 5,10-Methylenetetrahydrofolate + 3-Methyl-2-oxobutanoic acid + H2O <=> Tetrahydrofolate + 2-Dehydropantoate (R01226, EC 2.1.2.11). Catalysed by 3-methyl-2-oxobutanoate hydroxymethyltransferase: panB (KY499_04850).
L-Glutamine => Carbamoyl phosphate. 2 ATP + L-Glutamine + HCO3- + H2O <=> 2 ADP + Orthophosphate + L-Glutamate + Carbamoyl phosphate (R00575, EC 6.3.5.5). Catalysed by carbamoyl-phosphate synthase large subunit: carB (KY499_01770); carbamoyl-phosphate synthase small subunit: carA (KY499_01765).
N-Carbamoyl-L-aspartate => (S)-Dihydroorotate. (S)-Dihydroorotate + H2O <=> N-Carbamoyl-L-aspartate (R01993, EC 3.5.2.3). Catalysed by dihydroorotase: KY499_01755.
Orotate + 5-Phospho-alpha-D-ribose 1-diphosphate => Orotidine 5'-phosphate. Orotidine 5'-phosphate + Diphosphate <=> Orotate + 5-Phospho-alpha-D-ribose 1-diphosphate (R01870, EC 2.4.2.10). Catalysed by orotate phosphoribosyltransferase: pyrE (KY499_10260).
Orotidine 5'-phosphate => UMP. Orotidine 5'-phosphate <=> UMP + CO2 (R00965, EC 4.1.1.23). Catalysed by orotidine-5'-phosphate decarboxylase: pyrF (KY499_01775).
(R)-Pantoate + beta-Alanine => Pantothenate. ATP + (R)-Pantoate + beta-Alanine <=> AMP + Diphosphate + Pantothenate (R02473, EC 6.3.2.1). Catalysed by pantoate--beta-alanine ligase: panC (KY499_11065).
GTP => (8S)-3',8-Cyclo-7,8-dihydroguanosine 5'-triphosphate. GTP + S-Adenosyl-L-methionine + Reduced acceptor <=> (8S)-3',8-Cyclo-7,8-dihydroguanosine 5'-triphosphate + 5'-Deoxyadenosine + L-Methionine + Acceptor (R09394, EC 4.1.99.22). Catalysed by GTP 3',8-cyclase: moaA (KY499_05730).
(8S)-3',8-Cyclo-7,8-dihydroguanosine 5'-triphosphate => Precursor Z. (8S)-3',8-Cyclo-7,8-dihydroguanosine 5'-triphosphate + H2O <=> Precursor Z + Diphosphate (R11372, EC 4.6.1.17). Catalysed by cyclic pyranopterin monophosphate synthase: moaC (KY499_05705).
D-Ribose 5-phosphate + D-Glyceraldehyde 3-phosphate + L-Glutamine => Pyridoxal phosphate. D-Ribose 5-phosphate + D-Glyceraldehyde 3-phosphate + L-Glutamine <=> Pyridoxal phosphate + L-Glutamate + 3 H2O + Orthophosphate (R10089, EC 4.3.3.6). Catalysed by pyridoxal 5'-phosphate synthase pdxS subunit: pdxS (KY499_01470); pyridoxal 5'-phosphate synthase pdxT subunit: pdxT (KY499_01555).
Chorismate => 4-Amino-4-deoxychorismate. Chorismate + L-Glutamine <=> 4-Amino-4-deoxychorismate + L-Glutamate (R01716, EC 2.6.1.85). Catalysed by para-aminobenzoate synthetase: pabB (KY499_12930).
GTP => 7,8-Dihydroneopterin 3'-triphosphate. GTP + H2O <=> 7,8-Dihydroneopterin 3'-triphosphate + Formate (R00424, EC 3.5.4.16). Catalysed by GTP cyclohydrolase IA: folE (KY499_11105).
4-Methyl-5-(2-phosphooxyethyl)thiazole + 4-Amino-5-hydroxymethyl-2-methylpyrimidine diphosphate => Thiamin monophosphate. 4-Amino-5-hydroxymethyl-2-methylpyrimidine diphosphate + 4-Methyl-5-(2-phosphooxyethyl)thiazole <=> Diphosphate + Thiamin monophosphate (R03223, EC 2.5.1.3). Catalysed by thiamine-phosphate pyrophosphorylase: thiE.
Enzyme N6-(dihydrolipoyl)lysine <=> Enzyme N6-(lipoyl)lysine. Enzyme N6-(dihydrolipoyl)lysine + NAD+ <=> Enzyme N6-(lipoyl)lysine + NADH + H+ (R07618, EC 1.8.1.4). Catalysed by dihydrolipoyl dehydrogenase: lpdA (KY499_04715).
L-Methionine => S-Adenosyl-L-methionine. Orthophosphate + Diphosphate + S-Adenosyl-L-methionine <=> ATP + L-Methionine + H2O (R00177, EC 2.5.1.6). Catalysed by S-adenosylmethionine synthetase: metK (KY499_01800).

Other genes on the map:
folK (KY499_11090): 2-amino-4-hydroxy-6-hydroxymethyldihydropteridine diphosphokinase [K00950; EC 2.7.6.3]

The pathway described above: Biosynthesis of cofactors - Arthrobacter sp. PAMC25284
KEGG pathway artc01240
Class: Pathway map

Modules complete in this genome:
Adenine ribonucleotide biosynthesis, IMP => ADP,ATP (M00049)
Coenzyme A biosynthesis, pantothenate => CoA (M00120)
Lipoic acid biosynthesis, plants and bacteria, octanoyl-ACP => dihydrolipoyl-E2/H (M00881)
Pyridoxal phosphate biosynthesis, R5P + glyceraldehyde-3P + glutamine => pyridoxal-P (M00916)
